One subsystem of AGORA2 Salmonella enterica subsp enterica serovar Poona str 2010K 2244, a genome-scale metabolic model of Salmonella enterica subsp enterica serovar Poona str 2010K 2244, version 2.01: 13 reactions and 14 genes.

1. adenylsuccinate lyase, EC 4.3.2.2
   N6-(1,2-Dicarboxyethyl)-AMP ⇌ AMP + Fumarate  (cytosol)
   Genes: (WP_000423763.1 or L095_RS0119375) or (WP_000423763.1 or L095_RS0119375)

2. adenylosuccinate lyase, EC 4.3.2.2
   (S)-2-[5-Amino-1-(5-phospho-D-ribosyl)imidazole-4-carboxamido]succinate ⇌ 5-Amino-1-(5-Phospho-D-ribosyl)imidazole-4-carboxamide + Fumarate  (cytosol)
   Genes: (L095_RS0119375 or WP_000423763.1) or (L095_RS0119375 or WP_000423763.1)

3. Phosphoribosylaminoimidazolecarboxamide Formyltransferase, EC 2.1.2.3
   10-Formyltetrahydrofolate + 5-Amino-1-(5-Phospho-D-ribosyl)imidazole-4-carboxamide ⇌ 5-Formamido-1-(5-phospho-D-ribosyl)imidazole-4-carboxamide + 5,6,7,8-Tetrahydrofolate  (cytosol)
   Genes: 1328331.3.1589_12.peg

4. IMP Cyclohydrolase, EC 2.1.2.3, 3.5.4.10
   Water + IMP ⇌ 5-Formamido-1-(5-phospho-D-ribosyl)imidazole-4-carboxamide  (cytosol)
   Genes: 1328331.3.1589_12.peg

5. Glutamine Phosphoribosyldiphosphate Amidotransferase, EC 2.4.2.14
   L-glutamine + Water + 5-Phospho-alpha-D-ribose 1-diphosphate → L-glutamate + Diphosphate + 5-Phospho-beta-D-ribosylamine  (cytosol)
   Genes: 1328331.3.2328.peg

6. phosphoribosylglycinamide synthetase, EC 6.3.4.13
   ATP + Glycine + 5-Phospho-beta-D-ribosylamine → ADP + N1-(5-Phospho-D-ribosyl)glycinamide + proton + hydrogenphosphate  (cytosol)
   Genes: 1328331.3.1590.peg

7. phosphoribosylglycinamide formyltransferase, irreversible, EC 2.1.2.2
   10-Formyltetrahydrofolate + N1-(5-Phospho-D-ribosyl)glycinamide → N2-Formyl-N1-(5-phospho-D-ribosyl)glycinamide + proton + 5,6,7,8-Tetrahydrofolate  (cytosol)
   Genes: 1328331.3.2467_3.peg or 1328331.3.3010_4.peg

8. Phosphoribosylformylglycinamidine Synthase, EC 6.3.5.3
   ATP + N2-Formyl-N1-(5-phospho-D-ribosyl)glycinamide + L-glutamine + Water → ADP + 2-(Formamido)-N1-(5-phospho-D-ribosyl)acetamidine + L-glutamate + proton + hydrogenphosphate  (cytosol)
   Genes: 1328331.3.1749_5_6.peg or 1328331.3.1749_5_6.peg

9. phosphoribosylaminoimidazole synthase, EC 6.3.3.1
   ATP + 2-(Formamido)-N1-(5-phospho-D-ribosyl)acetamidine → ADP + 5-amino-1-(5-phospho-D-ribosyl)imidazole + 2 proton + hydrogenphosphate  (cytosol)
   Genes: 1328331.3.2466_8.peg

10. Phosphoribosylaminoimidazole carboxylase, EC 4.1.1.21
   5-amino-1-(5-phospho-D-ribosyl)imidazole + ATP + Bicarbonate → 5-amino-1-(5-phospho-D-ribosyl)imidazole-4-carboxylate + ADP + proton + hydrogenphosphate  (cytosol)
   Genes: 1328331.3.4236_9.peg

11. phosphoribosylaminoimidazolesuccinocarboxamide synthase, EC 6.3.2.6
   5-amino-1-(5-phospho-D-ribosyl)imidazole-4-carboxylate + L-aspartate + ATP → (S)-2-[5-Amino-1-(5-phospho-D-ribosyl)imidazole-4-carboxamido]succinate + ADP + proton + hydrogenphosphate  (cytosol)
   Genes: 1328331.3.2451_10.peg

12. GAR transformylase-T, EC 2.1.2.-
   ATP + Formate + N1-(5-Phospho-D-ribosyl)glycinamide → ADP + N2-Formyl-N1-(5-phospho-D-ribosyl)glycinamide + proton + hydrogenphosphate  (cytosol)
   Genes: WP_001529220.1 or L095_RS0115055

13. Insosine Kinase, EC 2.7.1.73
   ATP + Inosine → ADP + proton + IMP  (cytosol)
   Genes: L095_RS0105975

Subsystem: Purine synthesis